pcm.v1 (emilpaulitz/PCM): sulfolipid synthesis, prokaryotic pathway
Organism: Arabidopsis thaliana
3 reactions and 4 genes.

- UDP-6-sulfoquinovose [chloroplast] + [GL0201] DG(18:1(9Z)/16:0), prokaryotic [chloroplastMembrane] => Uridine diphosphate [chloroplast] + H+, proton [chloroplast] + [GL0501] SQDG(18:1(9Z)/16:0), prokaryotic [chloroplastMembrane]. sulfoquinovosyl transferase (EC 2.4.1.-), encoded by SQD2 [At5g01220].
- O2, oxygen [chloroplast] + 2 H+, proton [chloroplast] + 2 Reduced ferredoxin [chloroplast] + [GL0501] SQDG(18:1(9Z)/16:0), prokaryotic [chloroplastMembrane] => 2 H2O, water [chloroplast] + 2 Oxidized ferredoxin [chloroplast] + [GL0501] SQDG(18:2(9Z,12Z)/16:0), prokaryotic [chloroplastMembrane]. omega-6 fatty acid desaturase, chloroplastic (EC 1.14.19.23), encoded by FAD6 [At4g30950].
- O2, oxygen [chloroplast] + 2 H+, proton [chloroplast] + 2 Reduced ferredoxin [chloroplast] + [GL0501] SQDG(18:2(9Z,12Z)/16:0), prokaryotic [chloroplastMembrane] => 2 H2O, water [chloroplast] + 2 Oxidized ferredoxin [chloroplast] + [GL0501] SQDG(18:3(9Z,12Z,15Z)/16:0), prokaryotic [chloroplastMembrane]. sn-2 acyl-lipid omega-3 desaturase, chloroplastic (EC 1.14.19.35), encoded by FAD7 [At3g11170] or FAD8 [At5g05580]. PMID 15545277.

Genes: FAD6, FAD7, FAD8, SQD2